Model Exported from COBRA Toolbox (emilpaulitz/PCM): Pyruvate metabolism
Organism: an organism or community that the file does not name
15 reactions and 8 genes.

1. (S)-malate:NADP+ oxidoreductase (R00343), EC 1.1.1.82
   NADP+ + Malate <=> NADPH + Oxaloacetate + H+, proton  (chloroplast)
   Genes: ATBur_0_5G57080

2. phosphate:oxaloacetate carboxy-lyase (adding phosphate;phosphoenolpyruvate-forming) (R00345), EC 4.1.1.31
   Orthophosphate + Oxaloacetate + H+, proton => H2O, water + CO2, carbon dioxide + Phosphoenolpyruvate  (chloroplast)
   Note: Imported from aragem model, gpr from Uniprot

3. acetyl-CoA:3-methyl-2-oxobutanoate C-acetyltransferase (thioester-hydrolysing, carboxymethyl-forming); (R01213), EC 2.3.3.13
   H2O, water + [FA0705] CoA 2:0 [Acetyl coenzyme A] + 3-Methyl-2-oxobutanoate => CoA + H+, proton + alpha-Isopropylmalate  (chloroplast)
   Genes: ATBur_0_1G27030 or ATBur_0_1G66160 or ATBur_0_5G29790 or ATBur_0_5G29800

4. pyruvate:pyruvate acetaldehydetransferase (decarboxylating); (R00006), EC 2.2.1.6
   2 Pyruvate + H+, proton => CO2, carbon dioxide + 2-Acetolactate  (chloroplast)
   Genes: ATBur_0_3G43990

5. (R)-S-Lactoylglutathione methylglyoxal-lyase (isomerizing) (R02530), EC 4.4.1.5
   (R)-S-Lactoylglutathione <=> Glutathione + H+, proton + Methylglyoxal  (chloroplast)
   Genes: At1g67280

6. acetaldehyde:NAD+ oxidoreductase (CoA-acetylating) (R00228), EC 1.2.1.10
   NAD+ + CoA + Acetaldehyde <=> NADH + [FA0705] CoA 2:0 [Acetyl coenzyme A] + H+, proton  (chloroplast)
   Note: Imported from aragem model, gpr from Uniprot

7. pyruvaldehyde:NAD+ oxidoreductase; (R00203), EC 1.2.1.22, 1.2.1.23
   H2O, water + NAD+ + Methylglyoxal => NADH + Pyruvate + 2 H+, proton  (chloroplast)
   Note: Evidence and GPR from Uniprot or BRENDA

8. ATP:pyruvate,water phosphotransferase (R00199), EC 2.7.9.2
   H2O, water + Adenosine 5-triphosphate + Pyruvate => Orthophosphate + Adenosine 5-monophosphate + Phosphoenolpyruvate + 2 H+, proton  (chloroplast)
   Note: Evidence and GPR from Uniprot or BRENDA

9. pyruvate:carbon-dioxide ligase (ADP-forming) (R00344), EC 6.4.1.1
   Adenosine 5-triphosphate + Pyruvate + Bicarbonate => Adenosine 5-diphosphate + Orthophosphate + Oxaloacetate + H+, proton  (chloroplast)
   Note: Evidence and GPR from Uniprot or BRENDA

10. 2-oxopropanal:NADP+ oxidoreductase (R00205), EC 1.2.1.49
   H2O, water + NADP+ + Methylglyoxal => NADPH + Pyruvate + 2 H+, proton  (chloroplast)
   Note: Evidence and GPR from Uniprot or BRENDA

11. acetaldehyde:NAD+ oxidoreductase (R00710), EC 1.2.1.3, 1.2.1.5
   H2O, water + NAD+ + Acetaldehyde => NADH + Acetate + 2 H+, proton  (chloroplast)
   Genes: At4g34240
   Note: Imported from aragem model, gpr from Uniprot

12. acetaldehyde:NADP+ oxidoreductase (R00711), EC 1.2.1.4, 1.2.1.5
   H2O, water + NADP+ + Acetaldehyde => NADPH + Acetate + 2 H+, proton  (chloroplast)
   Note: Imported from aragem model, gpr from Uniprot

13. (S)-malate hydro-lyase (fumarate-forming) (R01082), EC 4.2.1.2
   Malate <=> H2O, water + Fumarate  (chloroplast)
   Note: Imported from aragem model, gpr from Uniprot

14. succinate:quinone oxidoreductase (R02164), EC 1.3.5.1
   Quinone + Succinate => 2 H+, proton + Fumarate + Hydroquinone  (chloroplast)
   Note: Imported from aragem model, gpr from Uniprot

15. (S)-malate:NAD+ oxidoreductase (decarboxylating) (R00214), EC 1.1.1.38, 1.1.1.39
   NAD+ + Malate => NADH + CO2, carbon dioxide + Pyruvate  (chloroplast)
   Note: Imported from aragem model, gpr from Uniprot